iIS312 (BioModels MODEL2408050002): Aminoacyl-tRNA biosynthesis
Organism: an unnamed organism
18 reactions and 20 genes.
The model assigns no subsystems; reactions are grouped by the KEGG pathway of their KEGG reaction, so a group may be only a fragment of its pathway.

1. Asparaginyl-tRNA synthetase (ASNTRS), EC 6.1.1.22
   L-Asparagine + ATP C10H12N5O13P3 + TRNA Asn C10H17O10PR2 → AMP C10H12N5O7P + L-Asparaginyl-tRNA(Asn) + Diphosphate  (cytosol)
   Genes: TCDM_04713

2. Aspartyl-tRNA synthetase (ASPTRS), EC 6.1.1.12, 6.1.1.23
   L-Aspartate + ATP C10H12N5O13P3 + TRNA(Asp) → AMP C10H12N5O7P + L-Aspartyl-tRNA(Asp) + Diphosphate  (cytosol)
   Genes: TCDM_08491 or TCDM_09037

3. Arginyl-tRNA synthetase (ARGTRS), EC 6.1.1.19
   L-Arginine + ATP C10H12N5O13P3 + TRNA(Arg) → AMP C10H12N5O7P + L-Arginyl-tRNA(Arg) + Diphosphate  (cytosol)
   Genes: TCDM_04526

4. Phenylalanyl-tRNA synthetase (PHETRS), EC 6.1.1.20
   ATP C10H12N5O13P3 + L-Phenylalanine + TRNA(Phe) → AMP C10H12N5O7P + L-Phenylalanyl-tRNA(Phe) + Diphosphate  (cytosol)
   Genes: TCDM_04396 or TCDM_04472

5. Tyrosyl-tRNA synthetase (TYRTRS), EC 6.1.1.1
   ATP C10H12N5O13P3 + TRNA(Tyr) + L-Tyrosine → AMP C10H12N5O7P + Diphosphate + L-Tyrosyl-tRNA(Tyr)  (cytosol)
   Genes: TCDM_06724

6. Prolyl-tRNA synthetase (PROTRS), EC 6.1.1.15
   ATP C10H12N5O13P3 + L-Proline + TRNA(Pro) → AMP C10H12N5O7P + Diphosphate + L-Prolyl-tRNA(Pro)  (cytosol)
   Genes: TCDM_05295

7. Leucyl-tRNA synthetase (LEUTRS), EC 6.1.1.4
   ATP C10H12N5O13P3 + L-Leucine + TRNA(Leu) → AMP C10H12N5O7P + L-Leucyl-tRNA(Leu) + Diphosphate  (cytosol)
   Genes: TCDM_08673

8. Isoleucyl-tRNA synthetase (ILETRS), EC 6.1.1.5
   ATP C10H12N5O13P3 + L-Isoleucine + TRNA(Ile) → AMP C10H12N5O7P + L-Isoleucyl-tRNA(Ile) + Diphosphate  (cytosol)
   Genes: TCDM_03509

9. Valyl-tRNA synthetase (VALTRS), EC 6.1.1.9
   ATP C10H12N5O13P3 + TRNA(Val) + L-Valine → AMP C10H12N5O7P + Diphosphate + L-Valyl-tRNA(Val)  (cytosol)
   Genes: TCDM_14317

10. Cysteinyl-tRNA synthetase (CYSTRS), EC 6.1.1.16, 6.1.1.15
   ATP C10H12N5O13P3 + L-Cysteine + TRNA(Cys) → AMP C10H12N5O7P + L-Cysteinyl-tRNA(Cys) + Diphosphate  (cytosol)
   Genes: TCDM_05846

11. Glutamyl-tRNA synthetase (GLUTRS), EC 6.1.1.17, 6.1.1.24
   ATP C10H12N5O13P3 + L-Glutamate + TRNA (Glu) → AMP C10H12N5O7P + L-Glutamyl-tRNA(Glu) + Diphosphate  (cytosol)
   Genes: TCDM_02101

12. Glutamyl tRNA synthetase  mitochondrial (GLUTRSm), EC 6.1.1.17, 6.1.1.24
   ATP C10H12N5O13P3 + L-Glutamate + TRNA (Glu) → AMP + L-Glutamyl-tRNA(Glu) + Diphosphate  (mitochondria)
   Genes: TCDM_02101

13. Glutaminyl-tRNA synthetase (GLNTRS), EC 6.1.1.18
   ATP C10H12N5O13P3 + L-Glutamine + TRNA(Gln) → AMP C10H12N5O7P + L-Glutaminyl-tRNA(Gln) + Diphosphate  (cytosol)
   Genes: TCDM_03150

14. Seryl-tRNA synthetase (SERTRS), EC 6.1.1.11
   ATP C10H12N5O13P3 + L-Serine + TRNA(Ser) → AMP C10H12N5O7P + Diphosphate + L-Seryl-tRNA(Ser)  (cytosol)
   Genes: TCDM_00585

15. Threonyl-tRNA synthetase (THRTRS), EC 6.1.1.3
   ATP C10H12N5O13P3 + L-Threonine + TRNA(Thr) → AMP C10H12N5O7P + Diphosphate + L-Threonyl-tRNA(Thr)  (cytosol)
   Genes: TCDM_08438

16. Glycyl-tRNA synthetase (GLYTRS), EC 6.1.1.14
   ATP C10H12N5O13P3 + Glycine + TRNA(Gly) → AMP C10H12N5O7P + Glycyl-tRNA(Gly) + Diphosphate  (cytosol)
   Genes: TCDM_07596

17. Histidyl-tRNA synthetase (HISTRS), EC 6.1.1.21
   ATP C10H12N5O13P3 + L-Histidine + TRNA(His) → AMP C10H12N5O7P + L-Histidyl-tRNA(His) + Diphosphate  (cytosol)
   Genes: TCDM_08465

18. Lysyl-tRNA synthetase (LYSTRS), EC 6.1.1.6
   ATP C10H12N5O13P3 + L-Lysine + TRNA(Lys) → AMP C10H12N5O7P + L-Lysine-tRNA (Lys) + Diphosphate  (cytosol)
   Genes: TCDM_06264 or TCDM_08178

Genes: TCDM_04713, TCDM_08491, TCDM_09037, TCDM_04526, TCDM_04396, TCDM_04472, TCDM_06724, TCDM_05295, TCDM_08673, TCDM_03509, TCDM_14317, TCDM_05846, TCDM_02101, TCDM_03150, TCDM_00585, TCDM_08438, TCDM_07596, TCDM_08465, TCDM_06264, TCDM_08178